Xenobiotic tolerance in an organism or community that the file does not name
Subsystem of SRR9206339.asm1 (Gibbons-Lab/2021_microbiome_course_data), a genome-scale metabolic model of an organism or community that the file does not name. It holds 11 reactions and 3 genes.
The model file names no subsystems; reactions are grouped by the subsystem or pathway that their identifiers have in BiGG, VMH, KEGG or MetaCyc, so a group may be only a fragment of its pathway.

- H+ + 2 NADPH + 2 4 6 Trinitrotoluene -> 4 Hydroxylamino 2 6 dinitrotoluene + H2O + 2 NADP+ in the cytosol. TNT nitroreductase 4 Hydroxylamino 2 6 dinitrotoluene, encoded by k141_74_159.
- 4 Hydroxylamino 2 6 dinitrotoluene + 2 4 6 trinitrotoluene Meisenheimer dihydride complex -> N N bis 3 5 dinitrotolyl amine + H2O + Nitrite in the cytosol. 2 4 6 dinitrotoluene meisenheimer dihydrideTNT derived hydroxylamines condensation, spontaneous (no gene).
- N N bis 3 5 dinitrotolyl amine [cytosol] + H+ [periplasm] -> N N bis 3 5 dinitrotolyl amine [extracellular space] + H+ [cytosol]. N N bis 3 5 dinitrotolyl  amine extrusion pump, encoded by k141_36_47 and k141_44_71.
- H+ + 2 NADH + 2 4 6 Trinitrotoluene -> 4 Hydroxylamino 2 6 dinitrotoluene + H2O + 2 NAD+ in the cytosol. TNT nitroreductase 4 Hydroxylamino 2 6 dinitrotoluene, encoded by k141_74_159.
- H+ + 2 NADPH + 2 4 6 Trinitrotoluene -> 2 Hydroxylamino 4 6 dinitrotoluene + H2O + 2 NADP+ in the cytosol. TNT nitroreductase 2 Hydroxylamino 4 6 dinitrotoluene, encoded by k141_74_159.
- 2 Hydroxylamino 4 6 dinitrotoluene + 2 4 6 trinitrotoluene Meisenheimer dihydride complex -> N 2 methyl 3 5 dinitrophenyl 4 methyl 3 5 dinitroaniline + H2O + Nitrite in the cytosol. 2 4 6 dinitrotoluene meisenheimer dihydrideTNT derived hydroxylamines condensation, spontaneous (no gene).
- N 2 methyl 3 5 dinitrophenyl 4 methyl 3 5 dinitroaniline [cytosol] + H+ [periplasm] -> N 2 methyl 3 5 dinitrophenyl 4 methyl 3 5 dinitroaniline [extracellular space] + H+ [cytosol]. N  2 methyl 3 5 dinitrophenyl  4 methyl 3 5 dinitroaniline extrusion pump, encoded by k141_36_47 and k141_44_71.
- H+ + 2 NADH + 2 4 6 Trinitrotoluene -> 2 Hydroxylamino 4 6 dinitrotoluene + H2O + 2 NAD+ in the cytosol. TNT nitroreductase 2 Hydroxylamino 4 6 dinitrotoluene, encoded by k141_74_159.
- H+ + NADPH + 2 2 4 6 Trinitrotoluene -> NADP+ + 2 2 4 6 Trinitrotoluene Meisenheimer monohydride complex in the cytosol. TNT nitroreductase Meisenheimer monohydride complex forming, no gene assigned.
- H+ + NADPH + 2 2 4 6 Trinitrotoluene Meisenheimer monohydride complex -> NADP+ + 2 2 4 6 trinitrotoluene Meisenheimer dihydride complex in the cytosol. TNT nitroreductase Meisenheimer dihydride complex forming, no gene assigned.
- H+ [periplasm] + 2 4 6 Trinitrotoluene [cytosol] -> H+ [cytosol] + 2 4 6 Trinitrotoluene [extracellular space]. 2 4 6 trinitrotoluene extrusion pump, encoded by k141_36_47 and k141_44_71.

Genes: k141_36_47, k141_44_71, k141_74_159